One subsystem of AUG15_reduced_model_CF_ZeLa_P8_Bio145 (LewisLabUCSD/iCHO3K), a genome-scale metabolic model of an organism or community that the file does not name: 876 reactions and 209 genes (part 4 of 6).

reaction | equation | compartment | EC | gene rule | PMID
L-cysteine/L-glutamine Na-dependent exchange (Gln-L in) | l-cysteine [cytosol] + sodium [extracellular space] + l-glutamine [extracellular space] => l-glutamine [cytosol] + l-cysteine [extracellular space] + sodium [cytosol] | several | - | Slc1a5 | -
L-serine/L-cysteine Na-dependent exchange (Cys-L in) | l-serine [cytosol] + l-cysteine [extracellular space] + sodium [extracellular space] => l-cysteine [cytosol] + sodium [cytosol] + l-serine [extracellular space] | several | - | Slc1a5 | -
L-serine/L-cysteine Na-dependent exchange (Ser-L in) | l-cysteine [cytosol] + sodium [extracellular space] + l-serine [extracellular space] => l-serine [cytosol] + l-cysteine [extracellular space] + sodium [cytosol] | several | - | Slc1a5 | -
L-cysteine/L-threonine Na-dependent exchange (Cys-L in) | l-threonine [cytosol] + l-cysteine [extracellular space] + sodium [extracellular space] => l-cysteine [cytosol] + sodium [cytosol] + l-threonine [extracellular space] | several | - | Slc1a5 | -
L-cysteine/L-threonine Na-dependent exchange (Thr-L in) | l-cysteine [cytosol] + sodium [extracellular space] + l-threonine [extracellular space] => l-threonine [cytosol] + l-cysteine [extracellular space] + sodium [cytosol] | several | - | Slc1a5 | -
Amino Acid-Polyamine-Organocation (APC) TCDB:2.A.3.8.1 | l-cysteine [cytosol] + l-serine [extracellular space] <=> l-serine [cytosol] + l-cysteine [extracellular space] | several | - | Slc7a5 | -
Amino Acid-Polyamine-Organocation (APC) TCDB:2.A.3.8.1 | l-cysteine [cytosol] + l-tryptophan [extracellular space] <=> l-tryptophan [cytosol] + l-cysteine [extracellular space] | several | - | Slc7a5 | -
Amino Acid-Polyamine-Organocation (APC) TCDB:2.A.3.8.1 | l-cysteine [cytosol] + l-tyrosine [extracellular space] <=> l-tyrosine [cytosol] + l-cysteine [extracellular space] | several | - | Slc7a5 | -
Amino Acid-Polyamine-Organocation (APC) TCDB:2.A.3.8.1 | l-leucine [cytosol] + l-cysteine [extracellular space] <=> l-cysteine [cytosol] + l-leucine [extracellular space] | several | - | Slc7a5 and Slc3a2 | -
Amino Acid-Polyamine-Organocation (APC) TCDB:2.A.3.8.1 | l-proline [cytosol] + l-cysteine [extracellular space] <=> l-cysteine [cytosol] + l-proline [extracellular space] | several | - | Slc7a5 and Slc3a2 | -
Amino Acid-Polyamine-Organocation (APC) TCDB:2.A.3.8.1 | l-valine [cytosol] + l-cysteine [extracellular space] <=> l-cysteine [cytosol] + l-valine [extracellular space] | several | - | Slc7a5 and Slc3a2 | -
Amino Acid-Polyamine-Organocation (APC) TCDB:2.A.3.8.1 | l-threonine [cytosol] + l-cysteine [extracellular space] <=> l-cysteine [cytosol] + l-threonine [extracellular space] | several | - | Slc7a5 and Slc3a2 | -
Amino Acid-Polyamine-Organocation (APC) TCDB:2.A.3.8.1 | l-homoserine [cytosol] + l-cysteine [extracellular space] <=> l-cysteine [cytosol] + l-homoserine [extracellular space] | several | - | Slc7a5 and Slc3a2 | -
Amino Acid-Polyamine-Organocation (APC) TCDB:2.A.3.8.1 | l-isoleucine [cytosol] + l-cysteine [extracellular space] <=> l-cysteine [cytosol] + l-isoleucine [extracellular space] | several | - | Slc7a5 and Slc3a2 | -
Y+LAT2 Utilized transport | l-cysteine [cytosol] + glycine [extracellular space] + sodium [extracellular space] => glycine [cytosol] + l-cysteine [extracellular space] + sodium [cytosol] | several | - | Slc7a6 and Slc3a2 | -
Y+LAT2 Utilized transport | glycine [cytosol] + l-cysteine [extracellular space] + sodium [extracellular space] => l-cysteine [cytosol] + glycine [extracellular space] + sodium [cytosol] | several | - | Slc7a6 and Slc3a2 | -
Y+LAT2 Utilized transport | l-cysteine [cytosol] + sodium [extracellular space] + l-methionine [extracellular space] => l-methionine [cytosol] + l-cysteine [extracellular space] + sodium [cytosol] | several | - | Slc7a6 and Slc3a2 | -
Y+LAT2 Utilized transport | l-methionine [cytosol] + l-cysteine [extracellular space] + sodium [extracellular space] => l-cysteine [cytosol] + sodium [cytosol] + l-methionine [extracellular space] | several | - | Slc7a6 and Slc3a2 | -
Y+LAT2 Utilized transport | l-cysteine [cytosol] + sodium [extracellular space] + l-tryptophan [extracellular space] => l-tryptophan [cytosol] + l-cysteine [extracellular space] + sodium [cytosol] | several | - | Slc7a6 and Slc3a2 | -
Y+LAT2 Utilized transport | l-tryptophan [cytosol] + l-cysteine [extracellular space] + sodium [extracellular space] => l-cysteine [cytosol] + sodium [cytosol] + l-tryptophan [extracellular space] | several | - | Slc7a6 and Slc3a2 | -
Y+LAT2 Utilized transport | l-cysteine [cytosol] + sodium [extracellular space] + l-phenylalanine [extracellular space] => l-phenylalanine [cytosol] + l-cysteine [extracellular space] + sodium [cytosol] | several | - | Slc7a6 and Slc3a2 | -
Y+LAT2 Utilized transport | l-phenylalanine [cytosol] + l-cysteine [extracellular space] + sodium [extracellular space] => l-cysteine [cytosol] + sodium [cytosol] + l-phenylalanine [extracellular space] | several | - | Slc7a6 and Slc3a2 | -
Y+LAT2 Utilized transport | l-cysteine [cytosol] + sodium [extracellular space] + l-tyrosine [extracellular space] => l-tyrosine [cytosol] + l-cysteine [extracellular space] + sodium [cytosol] | several | - | Slc7a6 and Slc3a2 | -
Y+LAT2 Utilized transport | l-tyrosine [cytosol] + l-cysteine [extracellular space] + sodium [extracellular space] => l-cysteine [cytosol] + sodium [cytosol] + l-tyrosine [extracellular space] | several | - | Slc7a6 and Slc3a2 | -
Y+LAT2 Utilized transport | l-cysteine [cytosol] + l-leucine [extracellular space] + sodium [extracellular space] => l-leucine [cytosol] + l-cysteine [extracellular space] + sodium [cytosol] | several | - | Slc7a6 and Slc3a2 | -
Y+LAT2 Utilized transport | l-leucine [cytosol] + l-cysteine [extracellular space] + sodium [extracellular space] => l-cysteine [cytosol] + l-leucine [extracellular space] + sodium [cytosol] | several | - | Slc7a6 and Slc3a2 | -
Y+LAT2 Utilized transport | l-cysteine [cytosol] + sodium [extracellular space] + l-proline [extracellular space] => l-proline [cytosol] + l-cysteine [extracellular space] + sodium [cytosol] | several | - | Slc7a6 and Slc3a2 | -
Y+LAT2 Utilized transport | l-proline [cytosol] + l-cysteine [extracellular space] + sodium [extracellular space] => l-cysteine [cytosol] + sodium [cytosol] + l-proline [extracellular space] | several | - | Slc7a6 and Slc3a2 | -
Y+LAT2 Utilized transport | l-cysteine [cytosol] + sodium [extracellular space] + l-valine [extracellular space] => l-valine [cytosol] + l-cysteine [extracellular space] + sodium [cytosol] | several | - | Slc7a6 and Slc3a2 | -
Y+LAT2 Utilized transport | l-valine [cytosol] + l-cysteine [extracellular space] + sodium [extracellular space] => l-cysteine [cytosol] + sodium [cytosol] + l-valine [extracellular space] | several | - | Slc7a6 and Slc3a2 | -
Y+LAT2 Utilized transport | l-cysteine [cytosol] + sodium [extracellular space] + l-homoserine [extracellular space] => l-homoserine [cytosol] + l-cysteine [extracellular space] + sodium [cytosol] | several | - | Slc7a6 and Slc3a2 | -
Y+LAT2 Utilized transport | l-homoserine [cytosol] + l-cysteine [extracellular space] + sodium [extracellular space] => l-cysteine [cytosol] + sodium [cytosol] + l-homoserine [extracellular space] | several | - | Slc7a6 and Slc3a2 | -
Y+LAT2 Utilized transport | l-cysteine [cytosol] + sodium [extracellular space] + l-isoleucine [extracellular space] => l-isoleucine [cytosol] + l-cysteine [extracellular space] + sodium [cytosol] | several | - | Slc7a6 and Slc3a2 | -
Y+LAT2 Utilized transport | l-isoleucine [cytosol] + l-cysteine [extracellular space] + sodium [extracellular space] => l-cysteine [cytosol] + sodium [cytosol] + l-isoleucine [extracellular space] | several | - | Slc7a6 and Slc3a2 | -
Amino Acid-Polyamine-Organocation (APC) TCDB:2.A.3.8.15 | l-cysteine [cytosol] + l-lysinium(1+) [extracellular space] => l-lysinium(1+) [cytosol] + l-cysteine [extracellular space] | several | - | (Slc7a6 or Slc7a9) and Slc3a2 | -
Y+LAT2 Utilized transport | l-lysinium(1+) [cytosol] + l-cysteine [extracellular space] + sodium [extracellular space] => l-cysteine [cytosol] + sodium [cytosol] + l-lysinium(1+) [extracellular space] | several | - | Slc7a6 and Slc3a2 | -
Amino Acid-Polyamine-Organocation (APC) TCDB:2.A.3.8.15 | ornithine [extracellular space] + l-cysteine [cytosol] => ornithine [cytosol] + l-cysteine [extracellular space] | several | - | (Slc7a6 or Slc7a9) and Slc3a2 | -
Y+LAT2 Utilized transport | ornithine [cytosol] + l-cysteine [extracellular space] + sodium [extracellular space] => ornithine [extracellular space] + l-cysteine [cytosol] + sodium [cytosol] | several | - | Slc7a6 and Slc3a2 | -
Amino Acid-Polyamine-Organocation (APC) TCDB:2.A.3.8.15 | l-cysteine [cytosol] + l-histidine [extracellular space] => l-histidine [cytosol] + l-cysteine [extracellular space] | several | - | (Slc7a6 or Slc7a9) and Slc3a2 | -
Y+LAT2 Utilized transport | l-histidine [cytosol] + l-cysteine [extracellular space] + sodium [extracellular space] => l-cysteine [cytosol] + sodium [cytosol] + l-histidine [extracellular space] | several | - | Slc7a6 and Slc3a2 | -
Y+LAT2 Utilized transport | ornithine [extracellular space] + l-histidine [cytosol] <=> ornithine [cytosol] + l-histidine [extracellular space] | several | - | Slc7a6 and Slc3a2 | -
Amino Acid-Polyamine-Organocation (APC) TCDB:2.A.3.8.15 | glycine [cytosol] + l-histidine [extracellular space] => l-histidine [cytosol] + glycine [extracellular space] | several | - | (Slc7a6 or Slc7a9) and Slc3a2 | -
glycine transport via sodium symport | glycine [extracellular space] + sodium [extracellular space] => glycine [cytosol] + sodium [cytosol] | several | - | Slc38a1 or Slc38a2 or Slc38a4 | -
Y+LAT2 Utilized transport | glycine [cytosol] + sodium [extracellular space] + l-serine [extracellular space] => l-serine [cytosol] + glycine [extracellular space] + sodium [cytosol] | several | - | Slc7a6 and Slc3a2 | -
Y+LAT2 Utilized transport | l-glutamine [cytosol] + glycine [extracellular space] + sodium [extracellular space] => glycine [cytosol] + sodium [cytosol] + l-glutamine [extracellular space] | several | - | Slc7a6 and Slc3a2 | -
L-serine/L-glutamine Na-dependent exchange (Gln-L in) | l-serine [cytosol] + sodium [extracellular space] + l-glutamine [extracellular space] => l-glutamine [cytosol] + sodium [cytosol] + l-serine [extracellular space] | several | - | Slc1a5 | -
L-glutamine reversible transport via sodium symport | sodium [extracellular space] + l-glutamine [extracellular space] <=> l-glutamine [cytosol] + sodium [cytosol] | several | - | Slc6a15 or (Slc6a19 and Cltrn) or (Slc6a19 and Ace2) | -
L-serine/L-glutamine Na-dependent exchange (Ser-L in) | l-glutamine [cytosol] + sodium [extracellular space] + l-serine [extracellular space] => l-serine [cytosol] + sodium [cytosol] + l-glutamine [extracellular space] | several | - | Slc1a5 | -
L-glutamine transport via sodium symport | sodium [extracellular space] + l-glutamine [extracellular space] => l-glutamine [cytosol] + sodium [cytosol] | several | - | Slc38a1 or Slc38a2 or Slc38a4 | -
L-threonine/L-glutamine Na-dependent exchange (Thr-L in) | l-glutamine [cytosol] + sodium [extracellular space] + l-threonine [extracellular space] => l-threonine [cytosol] + sodium [cytosol] + l-glutamine [extracellular space] | several | - | Slc1a5 | -
L-threonine/L-glutamine Na-dependent exchange (Gln-L in) | l-threonine [cytosol] + sodium [extracellular space] + l-glutamine [extracellular space] => l-glutamine [cytosol] + sodium [cytosol] + l-threonine [extracellular space] | several | - | Slc1a5 | -
Amino Acid-Polyamine-Organocation (APC) TCDB:2.A.3.8.1 | l-methionine [cytosol] + l-glutamine [extracellular space] <=> l-glutamine [cytosol] + l-methionine [extracellular space] | several | - | Slc7a5 | -
Amino Acid-Polyamine-Organocation (APC) TCDB:2.A.3.8.1 | l-tryptophan [cytosol] + l-glutamine [extracellular space] <=> l-glutamine [cytosol] + l-tryptophan [extracellular space] | several | - | Slc7a5 | -
Amino Acid-Polyamine-Organocation (APC) TCDB:2.A.3.8.1 | l-tyrosine [cytosol] + l-glutamine [extracellular space] <=> l-glutamine [cytosol] + l-tyrosine [extracellular space] | several | - | Slc7a5 | -
Amino Acid-Polyamine-Organocation (APC) TCDB:2.A.3.8.1 | l-leucine [cytosol] + l-glutamine [extracellular space] <=> l-glutamine [cytosol] + l-leucine [extracellular space] | several | - | Slc7a5 | -
Amino Acid-Polyamine-Organocation (APC) TCDB:2.A.3.8.1 | l-proline [cytosol] + l-glutamine [extracellular space] <=> l-glutamine [cytosol] + l-proline [extracellular space] | several | - | Slc7a5 | -
Amino Acid-Polyamine-Organocation (APC) TCDB:2.A.3.8.1 | l-valine [cytosol] + l-glutamine [extracellular space] <=> l-glutamine [cytosol] + l-valine [extracellular space] | several | - | Slc7a5 | -
Amino Acid-Polyamine-Organocation (APC) TCDB:2.A.3.8.1 | l-homoserine [cytosol] + l-glutamine [extracellular space] <=> l-glutamine [cytosol] + l-homoserine [extracellular space] | several | - | Slc7a5 | -
Amino Acid-Polyamine-Organocation (APC) TCDB:2.A.3.8.1 | l-isoleucine [cytosol] + l-glutamine [extracellular space] <=> l-glutamine [cytosol] + l-isoleucine [extracellular space] | several | - | Slc7a5 | -
Y+LAT2 Utilized transport | l-glutamine [cytosol] + sodium [extracellular space] + l-methionine [extracellular space] => l-methionine [cytosol] + sodium [cytosol] + l-glutamine [extracellular space] | several | - | Slc7a6 and Slc3a2 | -
Y+LAT2 Utilized transport | l-methionine [cytosol] + sodium [extracellular space] + l-glutamine [extracellular space] => l-glutamine [cytosol] + sodium [cytosol] + l-methionine [extracellular space] | several | - | Slc7a6 and Slc3a2 | -
Y+LAT2 Utilized transport | l-glutamine [cytosol] + sodium [extracellular space] + l-tryptophan [extracellular space] => l-tryptophan [cytosol] + sodium [cytosol] + l-glutamine [extracellular space] | several | - | Slc7a6 and Slc3a2 | -
Y+LAT2 Utilized transport | l-tryptophan [cytosol] + sodium [extracellular space] + l-glutamine [extracellular space] => l-glutamine [cytosol] + sodium [cytosol] + l-tryptophan [extracellular space] | several | - | Slc7a6 and Slc3a2 | -
Y+LAT2 Utilized transport | l-glutamine [cytosol] + sodium [extracellular space] + l-phenylalanine [extracellular space] => l-phenylalanine [cytosol] + sodium [cytosol] + l-glutamine [extracellular space] | several | - | Slc7a6 and Slc3a2 | -
Y+LAT2 Utilized transport | l-phenylalanine [cytosol] + sodium [extracellular space] + l-glutamine [extracellular space] => l-glutamine [cytosol] + sodium [cytosol] + l-phenylalanine [extracellular space] | several | - | Slc7a6 and Slc3a2 | -
Y+LAT2 Utilized transport | l-glutamine [cytosol] + sodium [extracellular space] + l-tyrosine [extracellular space] => l-tyrosine [cytosol] + sodium [cytosol] + l-glutamine [extracellular space] | several | - | Slc7a6 and Slc3a2 | -
Y+LAT2 Utilized transport | l-tyrosine [cytosol] + sodium [extracellular space] + l-glutamine [extracellular space] => l-glutamine [cytosol] + sodium [cytosol] + l-tyrosine [extracellular space] | several | - | Slc7a6 and Slc3a2 | -
Y+LAT2 Utilized transport | l-glutamine [cytosol] + l-leucine [extracellular space] + sodium [extracellular space] => l-leucine [cytosol] + sodium [cytosol] + l-glutamine [extracellular space] | several | - | Slc7a6 and Slc3a2 | -
Y+LAT2 Utilized transport | l-leucine [cytosol] + sodium [extracellular space] + l-glutamine [extracellular space] => l-glutamine [cytosol] + l-leucine [extracellular space] + sodium [cytosol] | several | - | Slc7a6 and Slc3a2 | -
Y+LAT2 Utilized transport | l-glutamine [cytosol] + sodium [extracellular space] + l-proline [extracellular space] => l-proline [cytosol] + sodium [cytosol] + l-glutamine [extracellular space] | several | - | Slc7a6 and Slc3a2 | -
Y+LAT2 Utilized transport | l-proline [cytosol] + sodium [extracellular space] + l-glutamine [extracellular space] => l-glutamine [cytosol] + sodium [cytosol] + l-proline [extracellular space] | several | - | Slc7a6 and Slc3a2 | -
Y+LAT2 Utilized transport | l-glutamine [cytosol] + sodium [extracellular space] + l-valine [extracellular space] => l-valine [cytosol] + sodium [cytosol] + l-glutamine [extracellular space] | several | - | Slc7a6 and Slc3a2 | -
Y+LAT2 Utilized transport | l-valine [cytosol] + sodium [extracellular space] + l-glutamine [extracellular space] => l-glutamine [cytosol] + sodium [cytosol] + l-valine [extracellular space] | several | - | Slc7a6 and Slc3a2 | -
Y+LAT2 Utilized transport | l-glutamine [cytosol] + sodium [extracellular space] + l-homoserine [extracellular space] => l-homoserine [cytosol] + sodium [cytosol] + l-glutamine [extracellular space] | several | - | Slc7a6 and Slc3a2 | -
Y+LAT2 Utilized transport | l-homoserine [cytosol] + sodium [extracellular space] + l-glutamine [extracellular space] => l-glutamine [cytosol] + sodium [cytosol] + l-homoserine [extracellular space] | several | - | Slc7a6 and Slc3a2 | -
Y+LAT2 Utilized transport | l-glutamine [cytosol] + sodium [extracellular space] + l-isoleucine [extracellular space] => l-isoleucine [cytosol] + sodium [cytosol] + l-glutamine [extracellular space] | several | - | Slc7a6 and Slc3a2 | -
Y+LAT2 Utilized transport | l-isoleucine [cytosol] + sodium [extracellular space] + l-glutamine [extracellular space] => l-glutamine [cytosol] + sodium [cytosol] + l-isoleucine [extracellular space] | several | - | Slc7a6 and Slc3a2 | -
Amino Acid-Polyamine-Organocation (APC) TCDB:2.A.3.8.15 | l-glutamine [cytosol] + l-lysinium(1+) [extracellular space] => l-lysinium(1+) [cytosol] + l-glutamine [extracellular space] | several | - | (Slc7a6 or Slc7a9) and Slc3a2 | -
Y+LAT2 Utilized transport | l-lysinium(1+) [cytosol] + sodium [extracellular space] + l-glutamine [extracellular space] => l-glutamine [cytosol] + sodium [cytosol] + l-lysinium(1+) [extracellular space] | several | - | Slc7a6 and Slc3a2 | -
Amino Acid-Polyamine-Organocation (APC) TCDB:2.A.3.8.15 | l-glutamine [cytosol] + ornithine [extracellular space] => ornithine [cytosol] + l-glutamine [extracellular space] | several | - | (Slc7a6 or Slc7a9) and Slc3a2 | -
Y+LAT2 Utilized transport | ornithine [cytosol] + sodium [extracellular space] + l-glutamine [extracellular space] => l-glutamine [cytosol] + ornithine [extracellular space] + sodium [cytosol] | several | - | Slc7a6 and Slc3a2 | -
Amino Acid-Polyamine-Organocation (APC) TCDB:2.A.3.8.15 | l-glutamine [cytosol] + l-histidine [extracellular space] => l-histidine [cytosol] + l-glutamine [extracellular space] | several | - | (Slc7a6 or Slc7a9) and Slc3a2 | -
Y+LAT2 Utilized transport | l-histidine [cytosol] + sodium [extracellular space] + l-glutamine [extracellular space] => l-glutamine [cytosol] + sodium [cytosol] + l-histidine [extracellular space] | several | - | Slc7a6 and Slc3a2 | -
Amino Acid-Polyamine-Organocation (APC) TCDB:2.A.3.8.15 | l-serine [cytosol] + l-histidine [extracellular space] => l-histidine [cytosol] + l-serine [extracellular space] | several | - | (Slc7a6 or Slc7a9) and Slc3a2 | -
Y+LAT2 Utilized transport | l-histidine [cytosol] + glycine [extracellular space] + sodium [extracellular space] => glycine [cytosol] + sodium [cytosol] + l-histidine [extracellular space] | several | - | Slc7a6 and Slc3a2 | -
Y+LAT2 Utilized transport | glycine [cytosol] + sodium [extracellular space] + l-methionine [extracellular space] => l-methionine [cytosol] + glycine [extracellular space] + sodium [cytosol] | several | - | Slc7a6 and Slc3a2 | -
Y+LAT2 Utilized transport | l-serine [cytosol] + glycine [extracellular space] + sodium [extracellular space] => glycine [cytosol] + sodium [cytosol] + l-serine [extracellular space] | several | - | Slc7a6 and Slc3a2 | -
Y+LAT2 Utilized transport | glycine [cytosol] + sodium [extracellular space] + l-tryptophan [extracellular space] => l-tryptophan [cytosol] + glycine [extracellular space] + sodium [cytosol] | several | - | Slc7a6 and Slc3a2 | -
Y+LAT2 Utilized transport | l-methionine [cytosol] + glycine [extracellular space] + sodium [extracellular space] => glycine [cytosol] + sodium [cytosol] + l-methionine [extracellular space] | several | - | Slc7a6 and Slc3a2 | -
Y+LAT2 Utilized transport | glycine [cytosol] + sodium [extracellular space] + l-phenylalanine [extracellular space] => l-phenylalanine [cytosol] + glycine [extracellular space] + sodium [cytosol] | several | - | Slc7a6 and Slc3a2 | -
Y+LAT2 Utilized transport | l-tryptophan [cytosol] + glycine [extracellular space] + sodium [extracellular space] => glycine [cytosol] + sodium [cytosol] + l-tryptophan [extracellular space] | several | - | Slc7a6 and Slc3a2 | -
Y+LAT2 Utilized transport | glycine [cytosol] + sodium [extracellular space] + l-tyrosine [extracellular space] => l-tyrosine [cytosol] + glycine [extracellular space] + sodium [cytosol] | several | - | Slc7a6 and Slc3a2 | -
Y+LAT2 Utilized transport | l-phenylalanine [cytosol] + glycine [extracellular space] + sodium [extracellular space] => glycine [cytosol] + sodium [cytosol] + l-phenylalanine [extracellular space] | several | - | Slc7a6 and Slc3a2 | -
Y+LAT2 Utilized transport | glycine [cytosol] + l-leucine [extracellular space] + sodium [extracellular space] => l-leucine [cytosol] + glycine [extracellular space] + sodium [cytosol] | several | - | Slc7a6 and Slc3a2 | -
Y+LAT2 Utilized transport | l-tyrosine [cytosol] + glycine [extracellular space] + sodium [extracellular space] => glycine [cytosol] + sodium [cytosol] + l-tyrosine [extracellular space] | several | - | Slc7a6 and Slc3a2 | -
Y+LAT2 Utilized transport | glycine [cytosol] + sodium [extracellular space] + l-proline [extracellular space] => l-proline [cytosol] + glycine [extracellular space] + sodium [cytosol] | several | - | Slc7a6 and Slc3a2 | -
Y+LAT2 Utilized transport | l-leucine [cytosol] + glycine [extracellular space] + sodium [extracellular space] => glycine [cytosol] + l-leucine [extracellular space] + sodium [cytosol] | several | - | Slc7a6 and Slc3a2 | -
Y+LAT2 Utilized transport | glycine [cytosol] + sodium [extracellular space] + l-valine [extracellular space] => l-valine [cytosol] + glycine [extracellular space] + sodium [cytosol] | several | - | Slc7a6 and Slc3a2 | -
Y+LAT2 Utilized transport | l-proline [cytosol] + glycine [extracellular space] + sodium [extracellular space] => glycine [cytosol] + sodium [cytosol] + l-proline [extracellular space] | several | - | Slc7a6 and Slc3a2 | -
Y+LAT2 Utilized transport | glycine [cytosol] + sodium [extracellular space] + l-threonine [extracellular space] => l-threonine [cytosol] + glycine [extracellular space] + sodium [cytosol] | several | - | Slc7a6 and Slc3a2 | -
Y+LAT2 Utilized transport | l-valine [cytosol] + glycine [extracellular space] + sodium [extracellular space] => glycine [cytosol] + sodium [cytosol] + l-valine [extracellular space] | several | - | Slc7a6 and Slc3a2 | -
Y+LAT2 Utilized transport | glycine [cytosol] + sodium [extracellular space] + l-homoserine [extracellular space] => l-homoserine [cytosol] + glycine [extracellular space] + sodium [cytosol] | several | - | Slc7a6 and Slc3a2 | -
Y+LAT2 Utilized transport | l-threonine [cytosol] + glycine [extracellular space] + sodium [extracellular space] => glycine [cytosol] + sodium [cytosol] + l-threonine [extracellular space] | several | - | Slc7a6 and Slc3a2 | -
Y+LAT2 Utilized transport | glycine [cytosol] + sodium [extracellular space] + l-isoleucine [extracellular space] => l-isoleucine [cytosol] + glycine [extracellular space] + sodium [cytosol] | several | - | Slc7a6 and Slc3a2 | -
Y+LAT2 Utilized transport | l-homoserine [cytosol] + glycine [extracellular space] + sodium [extracellular space] => glycine [cytosol] + sodium [cytosol] + l-homoserine [extracellular space] | several | - | Slc7a6 and Slc3a2 | -
Amino Acid-Polyamine-Organocation (APC) TCDB:2.A.3.8.15 | glycine [cytosol] + l-lysinium(1+) [extracellular space] => l-lysinium(1+) [cytosol] + glycine [extracellular space] | several | - | Slc7a6 and Slc3a2 | -
Y+LAT2 Utilized transport | l-isoleucine [cytosol] + glycine [extracellular space] + sodium [extracellular space] => glycine [cytosol] + sodium [cytosol] + l-isoleucine [extracellular space] | several | - | Slc7a6 and Slc3a2 | -
Amino Acid-Polyamine-Organocation (APC) TCDB:2.A.3.8.15 | ornithine [extracellular space] + glycine [cytosol] => ornithine [cytosol] + glycine [extracellular space] | several | - | (Slc7a6 or Slc7a9) and Slc3a2 | -
Y+LAT2 Utilized transport | l-lysinium(1+) [cytosol] + glycine [extracellular space] + sodium [extracellular space] => glycine [cytosol] + sodium [cytosol] + l-lysinium(1+) [extracellular space] | several | - | Slc7a6 and Slc3a2 | -
Y+LAT2 Utilized transport | ornithine [cytosol] + l-lysinium(1+) [extracellular space] <=> ornithine [extracellular space] + l-lysinium(1+) [cytosol] | several | - | Slc7a6 and Slc3a2 | -
Y+LAT2 Utilized transport | l-lysinium(1+) [cytosol] + sodium [extracellular space] + l-methionine [extracellular space] => l-methionine [cytosol] + sodium [cytosol] + l-lysinium(1+) [extracellular space] | several | - | Slc7a6 and Slc3a2 | -
Y+LAT1 Utilized transport | l-lysinium(1+) [cytosol] + l-leucine [extracellular space] + sodium [extracellular space] <=> l-leucine [cytosol] + sodium [cytosol] + l-lysinium(1+) [extracellular space] | several | - | Slc7a7 and Slc3a2 | -
transport of L-Isoleucine by LAT1 in association with 4F2hc, across the apical surface of the memebranes and Amino Acid-Polyamine-Organocation (APC) TCDB:2.A.3.8.1 | l-leucine [cytosol] + l-isoleucine [extracellular space] <=> l-isoleucine [cytosol] + l-leucine [extracellular space] | several | - | Slc7a5 and Slc3a2 | -
L-isoleucine transport in via sodium symport | sodium [extracellular space] + l-isoleucine [extracellular space] <=> l-isoleucine [cytosol] + sodium [cytosol] | several | - | Slc6a15 or (Slc6a19 and Cltrn) or (Slc6a19 and Ace2) | -
Amino Acid-Polyamine-Organocation (APC) TCDB:2.A.3.8.1 | l-isoleucine [cytosol] + l-serine [extracellular space] <=> l-serine [cytosol] + l-isoleucine [extracellular space] | several | - | Slc7a5 | -
Amino Acid-Polyamine-Organocation (APC) TCDB:2.A.3.8.1 | l-isoleucine [cytosol] + l-methionine [extracellular space] <=> l-methionine [cytosol] + l-isoleucine [extracellular space] | several | - | Slc7a5 | -
Amino Acid-Polyamine-Organocation (APC) TCDB:2.A.3.8.1 | l-isoleucine [cytosol] + l-tryptophan [extracellular space] <=> l-tryptophan [cytosol] + l-isoleucine [extracellular space] | several | - | Slc7a5 | -
Amino Acid-Polyamine-Organocation (APC) TCDB:2.A.3.8.1 | l-isoleucine [cytosol] + l-tyrosine [extracellular space] <=> l-tyrosine [cytosol] + l-isoleucine [extracellular space] | several | - | Slc7a5 | -
Amino Acid-Polyamine-Organocation (APC) TCDB:2.A.3.8.1 | l-isoleucine [cytosol] + l-proline [extracellular space] <=> l-proline [cytosol] + l-isoleucine [extracellular space] | several | - | Slc7a5 and Slc3a2 | -
Amino Acid-Polyamine-Organocation (APC) TCDB:2.A.3.8.1 | l-isoleucine [cytosol] + l-valine [extracellular space] <=> l-valine [cytosol] + l-isoleucine [extracellular space] | several | - | Slc7a5 and Slc3a2 | -
Amino Acid-Polyamine-Organocation (APC) TCDB:2.A.3.8.1 | l-isoleucine [cytosol] + l-threonine [extracellular space] <=> l-threonine [cytosol] + l-isoleucine [extracellular space] | several | - | Slc7a5 and Slc3a2 | -
Amino Acid-Polyamine-Organocation (APC) TCDB:2.A.3.8.1 | l-isoleucine [cytosol] + l-homoserine [extracellular space] <=> l-homoserine [cytosol] + l-isoleucine [extracellular space] | several | - | Slc7a5 and Slc3a2 | -
Amino Acid-Polyamine-Organocation (APC) TCDB:2.A.3.8.1 | l-homoserine [cytosol] + l-serine [extracellular space] <=> l-serine [cytosol] + l-homoserine [extracellular space] | several | - | Slc7a5 | -
Amino Acid-Polyamine-Organocation (APC) TCDB:2.A.3.8.1 | l-homoserine [cytosol] + l-methionine [extracellular space] <=> l-methionine [cytosol] + l-homoserine [extracellular space] | several | - | Slc7a5 | -
Amino Acid-Polyamine-Organocation (APC) TCDB:2.A.3.8.1 | l-homoserine [cytosol] + l-tryptophan [extracellular space] <=> l-tryptophan [cytosol] + l-homoserine [extracellular space] | several | - | Slc7a5 | -
Amino Acid-Polyamine-Organocation (APC) TCDB:2.A.3.8.1 | l-homoserine [cytosol] + l-phenylalanine [extracellular space] <=> l-phenylalanine [cytosol] + l-homoserine [extracellular space] | several | - | Slc7a5 | -
Amino Acid-Polyamine-Organocation (APC) TCDB:2.A.3.8.1 | l-homoserine [cytosol] + l-tyrosine [extracellular space] <=> l-tyrosine [cytosol] + l-homoserine [extracellular space] | several | - | Slc7a5 | -
Amino Acid-Polyamine-Organocation (APC) TCDB:2.A.3.8.1 | l-homoserine [cytosol] + l-leucine [extracellular space] <=> l-leucine [cytosol] + l-homoserine [extracellular space] | several | - | Slc7a5 and Slc3a2 | -
Amino Acid-Polyamine-Organocation (APC) TCDB:2.A.3.8.1 | l-homoserine [cytosol] + l-proline [extracellular space] <=> l-proline [cytosol] + l-homoserine [extracellular space] | several | - | Slc7a5 and Slc3a2 | -
Amino Acid-Polyamine-Organocation (APC) TCDB:2.A.3.8.1 | l-homoserine [cytosol] + l-valine [extracellular space] <=> l-valine [cytosol] + l-homoserine [extracellular space] | several | - | Slc7a5 and Slc3a2 | -
Amino Acid-Polyamine-Organocation (APC) TCDB:2.A.3.8.1 | l-homoserine [cytosol] + l-threonine [extracellular space] <=> l-threonine [cytosol] + l-homoserine [extracellular space] | several | - | Slc7a5 and Slc3a2 | -
Y+LAT2 Utilized transport | l-serine [cytosol] + sodium [extracellular space] + l-homoserine [extracellular space] => l-homoserine [cytosol] + sodium [cytosol] + l-serine [extracellular space] | several | - | Slc7a6 and Slc3a2 | -
Y+LAT2 Utilized transport | l-homoserine [cytosol] + sodium [extracellular space] + l-serine [extracellular space] => l-serine [cytosol] + sodium [cytosol] + l-homoserine [extracellular space] | several | - | Slc7a6 and Slc3a2 | -
Y+LAT2 Utilized transport | l-methionine [cytosol] + sodium [extracellular space] + l-homoserine [extracellular space] => l-homoserine [cytosol] + sodium [cytosol] + l-methionine [extracellular space] | several | - | Slc7a6 and Slc3a2 | -
Y+LAT2 Utilized transport | l-homoserine [cytosol] + sodium [extracellular space] + l-methionine [extracellular space] => l-methionine [cytosol] + sodium [cytosol] + l-homoserine [extracellular space] | several | - | Slc7a6 and Slc3a2 | -
Y+LAT2 Utilized transport | l-tryptophan [cytosol] + sodium [extracellular space] + l-homoserine [extracellular space] => l-homoserine [cytosol] + sodium [cytosol] + l-tryptophan [extracellular space] | several | - | Slc7a6 and Slc3a2 | -
Y+LAT2 Utilized transport | l-homoserine [cytosol] + sodium [extracellular space] + l-tryptophan [extracellular space] => l-tryptophan [cytosol] + sodium [cytosol] + l-homoserine [extracellular space] | several | - | Slc7a6 and Slc3a2 | -
Y+LAT2 Utilized transport | l-phenylalanine [cytosol] + sodium [extracellular space] + l-homoserine [extracellular space] => l-homoserine [cytosol] + sodium [cytosol] + l-phenylalanine [extracellular space] | several | - | Slc7a6 and Slc3a2 | -
Y+LAT2 Utilized transport | l-homoserine [cytosol] + sodium [extracellular space] + l-phenylalanine [extracellular space] => l-phenylalanine [cytosol] + sodium [cytosol] + l-homoserine [extracellular space] | several | - | Slc7a6 and Slc3a2 | -
Y+LAT2 Utilized transport | l-tyrosine [cytosol] + sodium [extracellular space] + l-homoserine [extracellular space] => l-homoserine [cytosol] + sodium [cytosol] + l-tyrosine [extracellular space] | several | - | Slc7a6 and Slc3a2 | -
Y+LAT2 Utilized transport | l-homoserine [cytosol] + sodium [extracellular space] + l-tyrosine [extracellular space] => l-tyrosine [cytosol] + sodium [cytosol] + l-homoserine [extracellular space] | several | - | Slc7a6 and Slc3a2 | -
Y+LAT2 Utilized transport | l-leucine [cytosol] + sodium [extracellular space] + l-homoserine [extracellular space] => l-homoserine [cytosol] + l-leucine [extracellular space] + sodium [cytosol] | several | - | Slc7a6 and Slc3a2 | -
Y+LAT2 Utilized transport | l-homoserine [cytosol] + l-leucine [extracellular space] + sodium [extracellular space] => l-leucine [cytosol] + sodium [cytosol] + l-homoserine [extracellular space] | several | - | Slc7a6 and Slc3a2 | -
Y+LAT2 Utilized transport | l-proline [cytosol] + sodium [extracellular space] + l-homoserine [extracellular space] => l-homoserine [cytosol] + sodium [cytosol] + l-proline [extracellular space] | several | - | Slc7a6 and Slc3a2 | -
Y+LAT2 Utilized transport | l-homoserine [cytosol] + sodium [extracellular space] + l-proline [extracellular space] => l-proline [cytosol] + sodium [cytosol] + l-homoserine [extracellular space] | several | - | Slc7a6 and Slc3a2 | -
Y+LAT2 Utilized transport | l-valine [cytosol] + sodium [extracellular space] + l-homoserine [extracellular space] => l-homoserine [cytosol] + sodium [cytosol] + l-valine [extracellular space] | several | - | Slc7a6 and Slc3a2 | -
Y+LAT2 Utilized transport | l-homoserine [cytosol] + sodium [extracellular space] + l-valine [extracellular space] => l-valine [cytosol] + sodium [cytosol] + l-homoserine [extracellular space] | several | - | Slc7a6 and Slc3a2 | -
Y+LAT2 Utilized transport | l-threonine [cytosol] + sodium [extracellular space] + l-homoserine [extracellular space] => l-homoserine [cytosol] + sodium [cytosol] + l-threonine [extracellular space] | several | - | Slc7a6 and Slc3a2 | -

Subsystem: TRANSPORT, EXTRACELLULAR